Lreu_final_refined (Lactobacillus_reuteri_MM41A_GEM): genome-scale metabolic model of Limosilactobacillus reuteri

The model has 870 reactions, 785 metabolites and 915 genes. Metabolites by compartment: cytosol 668, extracellular space 117.
The model file names no subsystems; reactions are grouped by the subsystem or pathway that their identifiers have in BiGG, VMH, KEGG or MetaCyc, so a group may be only a fragment of its pathway.

Subsystems (reactions, genes):
- Exchange and demand reactions: 103, 0
- Reactions with no subsystem: 100, 116
- Nucleotide Salvage Pathway: 85, 71
- Transport: 82, 152
- Cofactor and Prosthetic Group Biosynthesis: 80, 93
- Cell Envelope Biosynthesis: 76, 35
- Alternate Carbon Metabolism: 49, 91
- Transport, extracellular: 32, 22
- Purine and Pyrimidine Biosynthesis: 25, 39
- tRNA charging: 19, 23
- Threonine and Lysine Metabolism: 16, 25
- Glycolysis / Gluconeogenesis: 15, 51
- Methionine Metabolism: 14, 19
- Arginine and proline metabolism: 13, 18
- Membrane Lipid Metabolism: 10, 26
- Folate Metabolism: 10, 13
- Cysteine Metabolism: 8, 14
- Oxidative Phosphorylation: 8, 15
- Alanine and Aspartate Metabolism: 7, 11
- Sterol Biosynthesis: 7, 5
- Pentose phosphate pathway: 7, 14
- Glycine and Serine Metabolism: 6, 12
- Pyruvate metabolism: 5, 20
- Citric Acid Cycle: 5, 11
- Peptidoglycan Metabolism: 5, 4
- Valine, leucine, and isoleucine metabolism: 4, 9
- Glycerophospholipid metabolism: 4, 9
- Purine metabolism: 4, 7
- Anaplerotic Reactions: 4, 8
- Amino Acid Metabolism: 3, 7
- Riboflavin metabolism: 3, 5
- Butanoate metabolism: 3, 1
- Nucleotide Metabolism: 3, 5
- Glycerolipid metabolism: 3, 9
- Methylglyoxal Metabolism: 3, 7
- Nitrogen metabolism: 3, 6
- Membrane bioenergetics: 3, 8
- Pyrimidine metabolism: 3, 2
- Porphyrin and chlorophyll metabolism: 3, 4
- Nucleotides and nucleic acids: 2, 3
- Vitamins and Cofactor Biosynthesis: 2, 2
- Thiamine metabolism: 2, 4
- Amino acids and related molecules: 2, 3
- Lipopolysaccharide Biosynthesis / Recycling: 2, 2
- Glutamate metabolism: 2, 4
- Histidine metabolism: 2, 4
- Starch and sucrose metabolism: 2, 7
- Tyrosine, Tryptophan, and Phenylalanine Metabolism: 2, 7
- Transport of unknown mechanism: 1, 0
- Carbohydrate Metabolism: 1, 2
- IMP Biosynthesis: 1, 3
- 1 2 Propanediol Catabolism: 1, 2
- Peptidoglycan biosynthesis: 1, 2
- Propanoate metabolism: 1, 1
- ATP-driven transport: 1, 2
- Biomass and maintenance functions: 1, 2
- Transport, Inner Membrane: 1, 16
- Folate biosynthesis: 1, 1
- Fatty Acid Metabolism: 1, 1
- Galactose metabolism: 1, 1
- Putative Transporters: 1, 1
- Glyoxylate Metabolism: 1, 1
- Cholesterol metabolism: 1, 1
- Nicotinate and nicotinamide metabolism: 1, 2
- Carbohydrates and related molecules: 1, 2
- Transport, Outer Membrane Porin: 1, 1
- Tryptophan metabolism: 1, 3

Biomass reaction Biomass reaction: 0.186 capsular polysaccharide linkage unit, LRE specific + 0.075 DNA composition lactis specific + 0.096 Lipids specific for L.reuteri + 0.018 Lipoteichoic acid specific for L.reuteri + 0.145 peptidoglycan with D-lac as C-terminal residue to form pentadepsipeptide + 3.311 Protein for biomass Lactis specific v1 + 0.34 RNA biosynthesis lactis + 1e-05 Pseudo Coenzyme B12 (Co-alpha-[alpha-(adenin-7-yl)]-Co-beta-adenosylcobamide) + 10.2 ATP + 1e-05 Biotin + 0.0002 Coenzyme A + 10.2 H2O + 0.0002 Nicotinamide adenine dinucleotide + 1e-06 Pyridoxal 5'-phosphate + 1e-05 5,6,7,8-Tetrahydrofolate + 1e-05 Thiamine diphosphate + 0.0002 Undecaprenyl diphosphate => 10.2 ADP + 10.2 H+ + 10.2 Phosphate